# 2-Oxocarboxylic acid metabolism - Rickettsia typhi B9991CWPP
KEGG pathway rtb01210
Organism: Rickettsia typhi B9991CWPP (Prokaryotes > Bacteria > Alphaproteobacteria > Rickettsia)
Projected from a reference pathway through KEGG orthologs, so not all of it need apply to this organism.
Class: Pathway map

2-Oxocarboxylic acids, also called 2-oxo acids and alpha-keto acids, are the most elementary set of metabolites that includes pyruvate (2-oxopropanoate), 2-oxobutanoate, oxaloacetate (2-oxosuccinate) and 2-oxoglutarate. This diagram illustrates the architecture of chain extension and modification reaction modules for 2-oxocarboxylic acids. The chain extension module RM001 is a tricarboxylic pathway where acetyl-CoA derived carbon is used to extend the chain length by one. The chain modification modules RM002 (including RM032) and RM033, together with a reductive amination step (RC00006 or RC00036), generate basic and branched-chain amino acids, respectively. The modification module RM030 is used in the biosynthesis of glucosinolates, a class of plant secondary metabolites, for conversion to oxime followed by addition of thio-glucose moiety. Furthermore, the chain extension from 2-oxoadipate to 2-oxosuberate is followed by coenzyme B biosynthesis in methonogenic archaea.

## Citrate cycle, first carbon oxidation, oxaloacetate => 2-oxoglutarate (module M00010, complete in this genome)
1) Oxaloacetate + Acetyl-CoA => Citrate. Citrate + CoA <=> Acetyl-CoA + H2O + Oxaloacetate (R00351, EC 2.3.3.1). Catalysed by citrate synthase: gltA (RTB9991CWPP_03995).
2) Citrate => Isocitrate. Citrate <=> cis-Aconitate + H2O (R01325, EC 4.2.1.3). Catalysed by aconitate hydratase: RTB9991CWPP_03780. Then: Isocitrate <=> cis-Aconitate + H2O (R01900, EC 4.2.1.3). Catalysed by aconitate hydratase: RTB9991CWPP_03780. Alternatively: Citrate <=> Isocitrate (R01324, EC 4.2.1.3). Catalysed by aconitate hydratase: RTB9991CWPP_03780.
3) Isocitrate => 2-Oxoglutarate. Isocitrate + NADP+ <=> Oxalosuccinate + NADPH + H+ (R01899, EC 1.1.1.42). Catalysed by isocitrate dehydrogenase: RTB9991CWPP_01250. Then: Oxalosuccinate <=> 2-Oxoglutarate + CO2 (R00268, EC 1.1.1.42). Catalysed by isocitrate dehydrogenase: RTB9991CWPP_01250. Alternatively: Isocitrate + NADP+ <=> 2-Oxoglutarate + CO2 + NADPH + H+ (R00267, EC 1.1.1.42). Catalysed by isocitrate dehydrogenase: RTB9991CWPP_01250.

## Further reactions
- 3-Methyl-2-oxobutanoic acid <=> L-Valine. L-Valine + 2-Oxoglutarate <=> 3-Methyl-2-oxobutanoic acid + L-Glutamate (R01214, EC 2.6.1.42). Catalysed by branched-chain amino acid aminotransferase: RTB9991CWPP_02050.
- (S)-3-Methyl-2-oxopentanoic acid <=> L-Isoleucine. L-Isoleucine + 2-Oxoglutarate <=> (S)-3-Methyl-2-oxopentanoic acid + L-Glutamate (R02199, EC 2.6.1.42). Catalysed by branched-chain amino acid aminotransferase: RTB9991CWPP_02050.
- L-Aspartate => 4-Phospho-L-aspartate. ATP + L-Aspartate <=> ADP + 4-Phospho-L-aspartate (R00480, EC 2.7.2.4). Catalysed by aspartate kinase: RTB9991CWPP_03550.
- 4-Phospho-L-aspartate => L-Aspartate 4-semialdehyde. L-Aspartate 4-semialdehyde + Orthophosphate + NADP+ <=> 4-Phospho-L-aspartate + NADPH + H+ (R02291, EC 1.2.1.11). Catalysed by aspartate-semialdehyde dehydrogenase: RTB9991CWPP_01500.
- Links 2-Oxoglutarate + L-Phenylalanine and L-Glutamate + Phenylpyruvate. L-Phenylalanine + 2-Oxoglutarate <=> Phenylpyruvate + L-Glutamate (R00694, EC 2.6.1.1). Catalysed by aspartate aminotransferase: RTB9991CWPP_00215.
- Links 2-Oxoglutarate + L-Tyrosine and L-Glutamate + 3-(4-Hydroxyphenyl)pyruvate. L-Tyrosine + 2-Oxoglutarate <=> 3-(4-Hydroxyphenyl)pyruvate + L-Glutamate (R00734, EC 2.6.1.1). Catalysed by aspartate aminotransferase: RTB9991CWPP_00215.
- 2-Oxoglutarate => Succinyl-CoA. 2-Oxoglutarate + CoA + NAD+ <=> Succinyl-CoA + CO2 + NADH + H+ (R08549, EC 1.2.1.105). Catalysed by 2-oxoglutarate dehydrogenase E1 component: sucA (RTB9991CWPP_00835); dihydrolipoyl dehydrogenase: RTB9991CWPP_02205, RTB9991CWPP_03810; 2-oxoglutarate dehydrogenase E2 component (dihydrolipoamide succinyltransferase): RTB9991CWPP_00830.
- 2-Oxoadipate => Glutaryl-CoA. 2-Oxoadipate + CoA + NAD+ <=> Glutaryl-CoA + CO2 + NADH + H+ (R01933, EC 1.2.1.-). Catalysed by dihydrolipoyl dehydrogenase: RTB9991CWPP_02205, RTB9991CWPP_03810; 2-oxoglutarate dehydrogenase E2 component (dihydrolipoamide succinyltransferase): RTB9991CWPP_00830.
- Pyruvate => Acetyl-CoA. Pyruvate + CoA + NAD+ <=> Acetyl-CoA + CO2 + NADH + H+ (R00209, EC 1.2.1.104). Catalysed by pyruvate dehydrogenase E1 component subunit alpha: RTB9991CWPP_01230; pyruvate dehydrogenase E1 component subunit beta: RTB9991CWPP_01235; dihydrolipoyl dehydrogenase: RTB9991CWPP_02205, RTB9991CWPP_03810; pyruvate dehydrogenase E2 component (dihydrolipoyllysine-residue acetyltransferase): RTB9991CWPP_02505.
- 3-Methyl-2-oxobutanoic acid => 2-Methylpropanoyl-CoA. 3-Methyl-2-oxobutanoic acid + CoA + NAD+ <=> 2-Methylpropanoyl-CoA + CO2 + NADH + H+ (R01210, EC 1.2.1.25). Catalysed by dihydrolipoyl dehydrogenase: RTB9991CWPP_02205, RTB9991CWPP_03810.
- 2-Oxobutanoate <=> (S)-2-Aminobutanoate. (S)-2-Aminobutanoate + 2-Oxoglutarate <=> 2-Oxobutanoate + L-Glutamate (R10991, EC 2.6.1.42). Catalysed by branched-chain amino acid aminotransferase: RTB9991CWPP_02050.
- (S)-3-Methyl-2-oxopentanoic acid => (S)-2-Methylbutanoyl-CoA. (S)-3-Methyl-2-oxopentanoic acid + CoA + NAD+ <=> (S)-2-Methylbutanoyl-CoA + CO2 + NADH + H+ (R03171, EC 1.2.1.25). Catalysed by dihydrolipoyl dehydrogenase: RTB9991CWPP_02205, RTB9991CWPP_03810.
- Oxaloacetate <=> L-Aspartate. L-Aspartate + 2-Oxoglutarate <=> Oxaloacetate + L-Glutamate (R00355, EC 2.6.1.1). Catalysed by aspartate aminotransferase: RTB9991CWPP_00215.
- 4-Methyl-2-oxopentanoate <=> L-Leucine. L-Leucine + 2-Oxoglutarate <=> 4-Methyl-2-oxopentanoate + L-Glutamate (R01090, EC 2.6.1.42). Catalysed by branched-chain amino acid aminotransferase: RTB9991CWPP_02050.
- 4-Methyl-2-oxopentanoate => 3-Methylbutanoyl-CoA. 4-Methyl-2-oxopentanoate + CoA + NAD+ <=> 3-Methylbutanoyl-CoA + CO2 + NADH + H+ (R01651, EC 1.2.1.25). Catalysed by dihydrolipoyl dehydrogenase: RTB9991CWPP_02205, RTB9991CWPP_03810.
- Links 2-Oxo-5-methylthiopentanoic acid and Homomethionine. 2-Oxo-5-methylthiopentanoic acid + L-Amino acid <=> Homomethionine + 2-Oxo acid (R08622, EC 2.6.1.-). Catalysed by branched-chain amino acid aminotransferase: RTB9991CWPP_02050.
- Links 2-Oxo-6-methylthiohexanoic acid and Dihomomethionine. 2-Oxo-6-methylthiohexanoic acid + L-Amino acid <=> Dihomomethionine + 2-Oxo acid (R08626, EC 2.6.1.-). Catalysed by branched-chain amino acid aminotransferase: RTB9991CWPP_02050.

## Modules complete in this genome
- Citrate cycle, first carbon oxidation, oxaloacetate => 2-oxoglutarate (M00010)
- Citrate cycle, second carbon oxidation, 2-oxoglutarate => oxaloacetate (M00011)
- Pyruvate oxidation, pyruvate => acetyl-CoA (M00307)
